mycolate biosynthesis in an organism or community that the file does not name
Subsystem of CA (cumbof/muODE), a genome-scale metabolic model of an organism or community that the file does not name. It holds 78 reactions and 4 genes.

1. Dodecanoyl-[acyl-carrier protein]:malonyl-CoA C-acyltransferase(decarboxylating, oxoacyl- and enoyl-reducing), EC 1.3.1.9
   H+ + NADH + (2E)-Dodecenoyl-[acp] -> NAD + Dodecanoyl-ACP  (cytosol)
   Genes: AAVN02000003_1_194

2. dodecanoyl-[acyl-carrier-protein]:malonyl-[acyl-carrier-protein] C-acyltransferase (decarboxylating), EC 2.3.1.179, 2.3.1.41
   H+ + Dodecanoyl-ACP + Malonyl-acyl-carrierprotein- -> CO2 + 3-oxotetradecanoyl-acp + ACP  (cytosol)
   Genes: AAVN02000003_1_192 or AAVN02000003_1_196 or AAVN02000003_1_197

3. (3R)-3-Hydroxytetradecanoyl-[acyl-carrier-protein]:NADP+ oxidoreductase, EC 1.1.1.100
   NADP + HMA <-> H+ + NADPH + 3-oxotetradecanoyl-acp  (cytosol)
   Genes: AAVN02000003_1_196

4. acetyl-CoA:[acyl-carrier-protein] S-acetyltransferase, EC 2.3.1.180
   Acetyl-CoA + ACP <-> CoA + Acetyl-ACP  (cytosol)
   Genes: AAVN02000003_1_192 or AAVN02000003_1_196

5. Acyl-[acyl-carrier-protein]:malonyl-[acyl-carrier-protein] C-acyltransferase (decarboxylating), EC 2.3.1.179, 2.3.1.41
   H+ + Malonyl-acyl-carrierprotein- + Acetyl-ACP -> CO2 + Acetoacetyl-ACP + ACP  (cytosol)
   Genes: AAVN02000003_1_192 or AAVN02000003_1_196 or AAVN02000003_1_197

6. (3R)-3-Hydroxybutanoyl-[acyl-carrier protein]:NADP+ oxidoreductase, EC 1.1.1.100
   NADP + (R)-3-Hydroxybutanoyl-[acyl-carrier protein] <-> H+ + NADPH + Acetoacetyl-ACP  (cytosol)
   Genes: AAVN02000003_1_196

7. Malonyl-CoA:[acyl-carrier-protein] S-malonyltransferase, EC 2.3.1.85, 2.3.1.86
   Malonyl-CoA + ACP -> CoA + Malonyl-acyl-carrierprotein-  (cytosol)
   Genes: AAVN02000003_1_196

8. Octanoyl-[acyl-carrier protein]:malonyl-[acyl-carrier-protein] C-acyltransferase (decarboxylating), EC 2.3.1.179, 2.3.1.41
   H+ + Octanoyl-ACP + Malonyl-acyl-carrierprotein- -> CO2 + 3-oxodecanoyl-acp + ACP  (cytosol)
   Genes: AAVN02000003_1_192 or AAVN02000003_1_196 or AAVN02000003_1_197

9. (3R)-3-Hydroxydecanoyl-[acyl-carrier-protein]:NADP+ oxidoreductase, EC 1.1.1.100
   H+ + NADPH + 3-oxodecanoyl-acp -> NADP + (R)-3-Hydroxydecanoyl-[acyl-carrier protein]  (cytosol)
   Genes: AAVN02000003_1_196

10. (3R)-3-Hydroxybutanoyl-[acyl-carrier-protein] hydro-lyase, EC 2.3.1.85, 2.3.1.86
   (R)-3-Hydroxydecanoyl-[acyl-carrier protein] <-> H2O + (2E)-Decenoyl-[acp]  (cytosol)
   Genes: AAVN02000003_1_196

11. Decanoyl-[acyl-carrier protein]:malonyl-CoA C-acyltransferase(decarboxylating, oxoacyl- and enoyl-reducing), EC 1.3.1.9
   H+ + NADH + (2E)-Decenoyl-[acp] -> NAD + Decanoyl-ACP  (cytosol)
   Genes: AAVN02000003_1_194

12. Decanoyl-[acyl-carrier protein]:malonyl-[acyl-carrier-protein] C-acyltransferase (decarboxylating), EC 2.3.1.179, 2.3.1.41
   H+ + Decanoyl-ACP + Malonyl-acyl-carrierprotein- -> CO2 + 3-oxododecanoyl-acp + ACP  (cytosol)
   Genes: AAVN02000003_1_192 or AAVN02000003_1_196 or AAVN02000003_1_197

13. (3R)-3-Hydroxydodecanoyl-[acyl-carrier-protein]:NADP+ oxidoreductase, EC 1.1.1.100
   NADP + D-3-Hydroxydodecanoyl-[acp] <-> H+ + NADPH + 3-oxododecanoyl-acp  (cytosol)
   Genes: AAVN02000003_1_196

14. Tetradecanoyl-[acyl-carrier protein]:malonyl-[acyl-carrier-protein] C-acyltransferase (decarboxylating), EC 2.3.1.179, 2.3.1.41
   H+ + Myristoyl-ACP + Malonyl-acyl-carrierprotein- -> CO2 + 3-oxohexadecanoyl-acp + ACP  (cytosol)
   Genes: AAVN02000003_1_192 or AAVN02000003_1_196 or AAVN02000003_1_197

15. (3R)-3-Hydroxypalmitoyl-[acyl-carrier-protein]:NADP+ oxidoreductase, EC 1.1.1.100
   NADP + R-3-hydroxypalmitoyl-acyl-carrierprotein- <-> H+ + NADPH + 3-oxohexadecanoyl-acp  (cytosol)
   Genes: AAVN02000003_1_196

16. butyryl-[acyl-carrier protein]:malonyl-[acyl-carrier-protein] C-acyltransferase (decarboxylating), EC 2.3.1.179, 2.3.1.41
   H+ + Butyryl-ACP + Malonyl-acyl-carrierprotein- -> CO2 + 3-Oxohexanoyl-[acp] + ACP  (cytosol)
   Genes: AAVN02000003_1_192 or AAVN02000003_1_196 or AAVN02000003_1_197

17. (3R)-3-Hydroxyhexanoyl-[acyl-carrier-protein]:NADP+ oxidoreductase, EC 1.1.1.100
   NADP + D-3-Hydroxyhexanoyl-[acp] <-> H+ + NADPH + 3-Oxohexanoyl-[acp]  (cytosol)
   Genes: AAVN02000003_1_196

18. hexanoyl-[acyl-carrier protein]:malonyl-[acyl-carrier-protein] C-acyltransferase (decarboxylating), EC 2.3.1.179, 2.3.1.41
   H+ + Hexanoyl-ACP + Malonyl-acyl-carrierprotein- -> CO2 + 3-oxooctanoyl-acp + ACP  (cytosol)
   Genes: AAVN02000003_1_192 or AAVN02000003_1_196 or AAVN02000003_1_197

19. (3R)-3-Hydroxyoctanoyl-[acyl-carrier-protein]:NADP+ oxidoreductase, EC 1.1.1.100
   NADP + (R)-3-Hydroxyoctanoyl-[acyl-carrier protein] <-> H+ + NADPH + 3-oxooctanoyl-acp  (cytosol)
   Genes: AAVN02000003_1_196

20. 3-oxoacyl-[acyl-carrier-protein] synthase (n-C12:1), EC 2.3.1.179, 2.3.1.41
   H+ + Malonyl-acyl-carrierprotein- + cis-dec-3-enoyl-[acyl-carrier protein] -> CO2 + ACP + 3-oxo-cis-dodec-5-enoyl-[acyl-carrier protein]  (cytosol)
   Genes: AAVN02000003_1_197

21. 3-oxoacyl-[acyl-carrier-protein] reductase (n-C12:1), EC 1.1.1.100
   H+ + NADPH + 3-oxo-cis-dodec-5-enoyl-[acyl-carrier protein] <-> NADP + (R)-3-hydroxy-cis-dodec-5-enoyl-[acyl-carrier protein]  (cytosol)
   Genes: AAVN02000003_1_196

22. 3-hydroxyacyl-[acyl-carrier-protein] dehydratase (n-C12:1), EC 4.2.1.59
   (R)-3-hydroxy-cis-dodec-5-enoyl-[acyl-carrier protein] -> H2O + trans-3-cis-5-dodecenoyl-[acyl-carrier protein]  (cytosol)

23. enoyl-[acyl-carrier-protein] reductase (NADH) (n-C12:1), EC 1.3.1.9
   H+ + NADH + trans-3-cis-5-dodecenoyl-[acyl-carrier protein] <-> NAD + cis-dodec-5-enoyl-[acyl-carrier protein]  (cytosol)
   Genes: AAVN02000003_1_194

24. 3-oxoacyl-[acyl-carrier-protein] synthase (n-C14:1), EC 2.3.1.179, 2.3.1.41
   H+ + Malonyl-acyl-carrierprotein- + cis-dodec-5-enoyl-[acyl-carrier protein] -> CO2 + ACP + 3-oxo-cis-myristol-7-eoyl-[acyl-carrier protein]  (cytosol)
   Genes: AAVN02000003_1_197

25. 3-oxoacyl-[acyl-carrier-protein] reductase (n-C14:1), EC 1.1.1.100
   H+ + NADPH + 3-oxo-cis-myristol-7-eoyl-[acyl-carrier protein] <-> NADP + (R)-3-hydroxy-cis-myristol-7-eoyl-[acyl-carrier protein]  (cytosol)
   Genes: AAVN02000003_1_196

26. 3-hydroxyacyl-[acyl-carrier-protein] dehydratase (n-C14:1), EC 4.2.1.59
   (R)-3-hydroxy-cis-myristol-7-eoyl-[acyl-carrier protein] -> H2O + trans-3-cis-7-myristoleoyl-[acyl-carrier protein]  (cytosol)

27. enoyl-[acyl-carrier-protein] reductase (NADH) (n-C14:1), EC 1.3.1.9
   H+ + NADH + trans-3-cis-7-myristoleoyl-[acyl-carrier protein] <-> NAD + Tetradecenoyl-ACP  (cytosol)
   Genes: AAVN02000003_1_194

28. 3-oxoacyl-[acyl-carrier-protein] synthase (n-C16:1), EC 2.3.1.179, 2.3.1.41
   H+ + Malonyl-acyl-carrierprotein- + Tetradecenoyl-ACP -> CO2 + ACP + 3-oxo-cis-palm-9-eoyl-[acyl-carrier protein]  (cytosol)
   Genes: AAVN02000003_1_197

29. 3-oxoacyl-[acyl-carrier-protein] reductase (n-C16:1), EC 1.1.1.100
   H+ + NADPH + 3-oxo-cis-palm-9-eoyl-[acyl-carrier protein] <-> NADP + (R)-3-hydroxy-cis-palm-9-eoyl-[acyl-carrier protein]  (cytosol)
   Genes: AAVN02000003_1_196

30. 3-hydroxyacyl-[acyl-carrier-protein] dehydratase (n-C16:1), EC 4.2.1.59
   (R)-3-hydroxy-cis-palm-9-eoyl-[acyl-carrier protein] -> H2O + trans-3-cis-9-palmitoleoyl-[acyl-carrier protein]  (cytosol)

31. enoyl-[acyl-carrier-protein] reductase (NADH) (n-C16:1), EC 1.3.1.9
   H+ + NADH + trans-3-cis-9-palmitoleoyl-[acyl-carrier protein] <-> NAD + Hexadecenoyl-ACP  (cytosol)
   Genes: AAVN02000003_1_194

32. 3-oxoacyl-[acyl-carrier-protein] synthase (n-C18:1), EC 2.3.1.179, 2.3.1.41
   H+ + Malonyl-acyl-carrierprotein- + Hexadecenoyl-ACP -> CO2 + ACP + 3-oxo-cis-vacc-11-enoyl-[acyl-carrier protein]  (cytosol)
   Genes: AAVN02000003_1_197

33. 3-oxoacyl-[acyl-carrier-protein] reductase (n-C18:1), EC 1.1.1.100
   H+ + NADPH + 3-oxo-cis-vacc-11-enoyl-[acyl-carrier protein] <-> NADP + (R)-3-hydroxy-cis-vacc-11-enoyl-[acyl-carrier protein]  (cytosol)
   Genes: AAVN02000003_1_196

34. 3-hydroxyacyl-[acyl-carrier-protein] dehydratase (n-C18:1), EC 4.2.1.59
   (R)-3-hydroxy-cis-vacc-11-enoyl-[acyl-carrier protein] -> H2O + trans-3-cis-11-vacceoyl-[acyl-carrier protein]  (cytosol)

35. enoyl-[acyl-carrier-protein] reductase (NADH) (n-C18:1), EC 1.3.1.9
   H+ + NADH + trans-3-cis-11-vacceoyl-[acyl-carrier protein] <-> NAD + Octadecenoyl-ACP  (cytosol)
   Genes: AAVN02000003_1_194

36. 3-oxoacyl-[acyl-carrier-protein] synthase (n-C18:0), EC 2.3.1.179, 2.3.1.41
   H+ + Malonyl-acyl-carrierprotein- + Palmitoyl-ACP -> CO2 + ACP + 3-Oxooctadecanoyl-[acyl-carrier protein]  (cytosol)
   Genes: AAVN02000003_1_197

37. 3-oxoacyl-[acyl-carrier-protein] reductase (n-C18:0), EC 1.1.1.100
   H+ + NADPH + 3-Oxooctadecanoyl-[acyl-carrier protein] <-> NADP + R-3-Hydroxyoctadecanoyl-acyl-carrierprotein-  (cytosol)
   Genes: AAVN02000003_1_196

38. 3-hydroxyacyl-[acyl-carrier-protein] dehydratase (n-C18:0), EC 4.2.1.59
   R-3-Hydroxyoctadecanoyl-acyl-carrierprotein- -> H2O + trans-octadec-2-enoyl-[acyl-carrier protein]  (cytosol)

39. b-ketoacyl synthetase (Iso-C14:0), EC 2.3.1.179, 2.3.1.41
   12 H+ + 8 NADPH + 4 Malonyl-acyl-carrierprotein- + Iso-C6:0 ACP -> 4 H2O + 8 NADP + 4 CO2 + 4 ACP + Iso-C14:0 ACP  (cytosol)
   Genes: AAVN02000003_1_197

40. b-ketoacyl synthetase (Iso-C15:0), EC 2.3.1.179, 2.3.1.41
   12 H+ + 8 NADPH + 4 Malonyl-acyl-carrierprotein- + Iso-C7:0 ACP -> 4 H2O + 8 NADP + 4 CO2 + 4 ACP + iso-C15:0 ACP  (cytosol)
   Genes: AAVN02000003_1_197

41. b-ketoacyl synthetase (C15:0), EC 2.3.1.179, 2.3.1.41
   15 H+ + 10 NADPH + 5 Malonyl-acyl-carrierprotein- + Fatty Acid (n-C5:0 ACP) -> 5 H2O + 10 NADP + 5 CO2 + 5 ACP + pentadecanoyl-ACP (n-C15:0ACP)  (cytosol)
   Genes: AAVN02000003_1_197

42. b-ketoacyl synthetase (Iso-C16:0), EC 2.3.1.179, 2.3.1.41
   15 H+ + 10 NADPH + 5 Malonyl-acyl-carrierprotein- + Iso-C6:0 ACP -> 5 H2O + 10 NADP + 5 CO2 + 5 ACP + Iso-C16:0 ACP  (cytosol)
   Genes: AAVN02000003_1_197

43. b-ketoacyl synthetase (C17:0), EC 2.3.1.179, 2.3.1.41
   18 H+ + 12 NADPH + 6 Malonyl-acyl-carrierprotein- + Fatty Acid (n-C5:0 ACP) -> 6 H2O + 12 NADP + 6 CO2 + 6 ACP + heptadecanoyl-ACP (n-C17:0ACP)  (cytosol)
   Genes: AAVN02000003_1_197

44. MALONYL-ACPDECARBOX-RXN, EC 2.3.1.179, 2.3.1.41
   H+ + Malonyl-acyl-carrierprotein- -> CO2 + Acetyl-ACP  (cytosol)
   Genes: AAVN02000003_1_197

45. (3R)-3-Hydroxybutanoyl-[acyl-carrier-protein] hydro-lyase, EC 4.2.1.59
   (R)-3-Hydroxybutanoyl-[acyl-carrier protein] -> H2O + But-2-enoyl-[acyl-carrier protein]  (cytosol)

46. Butyryl-[acyl-carrier protein]:malonyl-CoA C-acyltransferase(decarboxylating, oxoacyl- and enoyl-reducing), EC 1.3.1.9
   H+ + NADH + But-2-enoyl-[acyl-carrier protein] -> NAD + Butyryl-ACP  (cytosol)
   Genes: AAVN02000003_1_194

47. 3-hydroxyacyl-[acyl-carrier-protein] dehydratase (n-C4:0), EC 4.2.1.59
   (R)-3-Hydroxyacyl-[acyl-carrier protein] <-> H2O + But-2-enoyl-[acyl-carrier protein]  (cytosol)

48. (3R)-3-Hydroxybutanoyl-[acyl-carrier-protein] hydro-lyase, EC 2.3.1.85, 2.3.1.86
   D-3-Hydroxyhexanoyl-[acp] <-> H2O + (2E)-Hexenoyl-[acp]  (cytosol)
   Genes: AAVN02000003_1_196

49. Hexanoyl-[acyl-carrier protein]:malonyl-CoA C-acyltransferase(decarboxylating, oxoacyl- and enoyl-reducing), EC 1.3.1.9
   H+ + NADH + (2E)-Hexenoyl-[acp] -> NAD + Hexanoyl-ACP  (cytosol)
   Genes: AAVN02000003_1_194

50. (3R)-3-Hydroxypalmitoyl-[acyl-carrier-protein] hydro-lyase, EC 2.3.1.85, 2.3.1.86
   R-3-hydroxypalmitoyl-acyl-carrierprotein- <-> H2O + (2E)-Hexadecenoyl-[acp]  (cytosol)
   Genes: AAVN02000003_1_196

51. Hexadecanoyl-[acyl-carrier protein]:malonyl-CoA C-acyltransferase(decarboxylating, oxoacyl- and enoyl-reducing), EC 1.3.1.9
   H+ + NADH + (2E)-Hexadecenoyl-[acp] -> NAD + hexadecanoyl-acp  (cytosol)
   Genes: AAVN02000003_1_194

52. trans hexadecenoyl-[acp] reductase, EC 1.3.1.9
   H+ + NADH + (2E)-Hexadecenoyl-[acp] -> NAD + Palmitoyl-ACP  (cytosol)
   Genes: AAVN02000003_1_194

53. (3R)-3-Hydroxybutanoyl-[acyl-carrier-protein] hydro-lyase, EC 2.3.1.85, 2.3.1.86
   (R)-3-Hydroxyoctanoyl-[acyl-carrier protein] -> H2O + (2E)-Octenoyl-[acp]  (cytosol)
   Genes: AAVN02000003_1_196

54. Octanoyl-[acyl-carrier protein]:malonyl-CoA C-acyltransferase(decarboxylating, oxoacyl- and enoyl-reducing), EC 1.3.1.9
   H+ + NADH + (2E)-Octenoyl-[acp] -> NAD + Octanoyl-ACP  (cytosol)
   Genes: AAVN02000003_1_194

55. (3R)-3-Hydroxypalmitoyl-[acyl-carrier-protein] hydro-lyase, EC 2.3.1.85, 2.3.1.86
   HMA <-> H2O + (2E)-Tetradecenoyl-[acp]  (cytosol)
   Genes: AAVN02000003_1_196

56. Tetradecanoyl-[acyl-carrier protein]:malonyl-CoA C-acyltransferase(decarboxylating, oxoacyl- and enoyl-reducing), EC 1.3.1.9
   H+ + NADH + (2E)-Tetradecenoyl-[acp] -> NAD + Myristoyl-ACP  (cytosol)
   Genes: AAVN02000003_1_194

57. 4-methyl-3-oxo-hexanoyl-ACP:NADP+ oxidoreductase, EC 1.1.1.100
   H+ + NADPH + 4-methyl-3-oxo-hexanoyl-ACP <-> NADP + 4-methyl-3-hydroxy-hexanoyl-ACP  (cytosol)
   Genes: AAVN02000003_1_196

58. 6-methyl-3-oxo-octanoyl-ACP:NADP+ oxidoreductase, EC 1.1.1.100
   H+ + NADPH + 6-methyl-3-oxo-octanoyl-ACP <-> NADP + 6-methyl-3-hydroxy-octanoyl-ACP  (cytosol)
   Genes: AAVN02000003_1_196

59. 8-methyl-3-oxo-decanoyl-ACP:NADP+ oxidoreductase, EC 1.1.1.100
   H+ + NADPH + 8-methyl-3-oxo-decanoyl-ACP <-> NADP + 8-methyl-3-hydroxy-decanoyl-ACP  (cytosol)
   Genes: AAVN02000003_1_196

60. 10-methyl-3-oxo-dodecanoyl-ACP:NADP+ oxidoreductase, EC 1.1.1.100
   H+ + NADPH + 10-methyl-3-oxo-dodecanoyl-ACP <-> NADP + 10-methyl-3-hydroxy-dodecanoyl-ACP  (cytosol)
   Genes: AAVN02000003_1_196

61. 12-methyl-3-oxo-tetra-decanoyl-ACP:NADP+ oxidoreductase, EC 1.1.1.100
   H+ + NADPH + 12-methyl-3-oxo-tetra-decanoyl-ACP <-> NADP + 12-methyl-3-hydroxy-tetra-decanoyl-ACP  (cytosol)
   Genes: AAVN02000003_1_196

62. 14-methyl-3-oxo-hexa-decanoyl-ACP:NADP+ oxidoreductase, EC 1.1.1.100
   H+ + NADPH + 14-methyl-3-oxo-hexa-decanoyl-ACP <-> NADP + 14-methyl-3-hydroxy-hexa-decanoyl-ACP  (cytosol)
   Genes: AAVN02000003_1_196

63. 5-methyl-3-oxo-hexanoyl-ACP:NADP+ oxidoreductase, EC 1.1.1.100
   H+ + NADPH + 5-methyl-3-oxo-hexanoyl-ACP <-> NADP + 5-methyl-3-hydroxy-hexanoyl-ACP  (cytosol)
   Genes: AAVN02000003_1_196

64. 7-methyl-3-oxo-octanoyl-ACP:NADP+ oxidoreductase, EC 1.1.1.100
   H+ + NADPH + 7-methyl-3-oxo-octanoyl-ACP <-> NADP + 7-methyl-3-hydroxy-octanoyl-ACP  (cytosol)
   Genes: AAVN02000003_1_196

65. 9-methyl-3-oxo-decanoyl-ACP:NADP+ oxidoreductase, EC 1.1.1.100
   H+ + NADPH + 9-methyl-3-oxo-decanoyl-ACP <-> NADP + 9-methyl-3-hydroxy-decanoyl-ACP  (cytosol)
   Genes: AAVN02000003_1_196

66. 11-methyl-3-oxo-dodecanoyl-ACP:NADP+ oxidoreductase, EC 1.1.1.100
   H+ + NADPH + 11-methyl-3-oxo-dodecanoyl-ACP <-> NADP + 11-methyl-3-hydroxy-dodecanoyl-ACP  (cytosol)
   Genes: AAVN02000003_1_196

67. 13-methyl-3-oxo-tetra-decanoyl-ACP:NADP+ oxidoreductase, EC 1.1.1.100
   H+ + NADPH + 13-methyl-3-oxo-tetra-decanoyl-ACP <-> NADP + 13-methyl-3-hydroxy-tetra-decanoyl-ACP  (cytosol)
   Genes: AAVN02000003_1_196

68. 15-methyl-3-oxo-hexa-decanoyl-ACP:NADP+ oxidoreductase, EC 1.1.1.100
   H+ + NADPH + 15-methyl-3-oxo-hexa-decanoyl-ACP <-> NADP + 15-methyl-3-hydroxy-hexa-decanoyl-ACP  (cytosol)
   Genes: AAVN02000003_1_196

69. 4-methyl-3-oxo-pentanoyl-ACP:NADP+ oxidoreductase, EC 1.1.1.100
   H+ + NADPH + 4-methyl-3-oxo-pentanoyl-ACP <-> NADP + 4-methyl-3-hydroxy-pentanoyl-ACP  (cytosol)
   Genes: AAVN02000003_1_196

70. 6-methyl-3-oxo-heptanoyl-ACP:NADP+ oxidoreductase, EC 1.1.1.100
   H+ + NADPH + 6-methyl-3-oxo-heptanoyl-ACP <-> NADP + 6-methyl-3-hydroxy-heptanoyl-ACP  (cytosol)
   Genes: AAVN02000003_1_196

71. 8-methyl-3-oxo-nonanoyl-ACP:NADP+ oxidoreductase, EC 1.1.1.100
   H+ + NADPH + 8-methyl-3-oxo-nonanoyl-ACP <-> NADP + 8-methyl-3-hydroxy-nonanoyl-ACP  (cytosol)
   Genes: AAVN02000003_1_196

72. 10-methyl-3-oxo-undecanoyl-ACP:NADP+ oxidoreductase, EC 1.1.1.100
   H+ + NADPH + 10-methyl-3-oxo-undecanoyl-ACP <-> NADP + 10-methyl-3-hydroxy-undecanoyl-ACP  (cytosol)
   Genes: AAVN02000003_1_196

73. 12-methyl-3-oxo-tridecanoyl-ACP:NADP+ oxidoreductase, EC 1.1.1.100
   H+ + NADPH + 12-methyl-3-oxo-tridecanoyl-ACP <-> NADP + 12-methyl-3-hydroxy-tridecanoyl-ACP  (cytosol)
   Genes: AAVN02000003_1_196

74. 14-methyl-3-oxo-pentadecanoyl-ACP:NADP+ oxidoreductase, EC 1.1.1.100
   H+ + NADPH + 14-methyl-3-oxo-pentadecanoyl-ACP <-> NADP + 14-methyl-3-hydroxy-pentadecanoyl-ACP  (cytosol)
   Genes: AAVN02000003_1_196

75. 3-Hydroxyoctodecanoyl-ACP:NADP+ oxidoreductase, EC 1.1.1.100
   H+ + NADPH + 3-Oxooctodecanoyl-ACP <-> NADP + 3-Hydroxyoctodecanoyl-ACP  (cytosol)
   Genes: AAVN02000003_1_196

76. acyl-[acyl-carrier-protein]:NAD+ oxidoreductase, EC 1.3.1.9
   H+ + NADH + trans-2,3-Dehydroacyl-[acyl-carrier protein] -> NAD + Acyl-[acyl-carrier protein]  (cytosol)
   Genes: AAVN02000003_1_194

77. (3R)-3-Hydroxypalmitoyl-[acyl-carrier protein] hydro-lyase, EC 4.2.1.59
   R-3-hydroxypalmitoyl-acyl-carrierprotein- <-> H2O + 2-Hexadecenoyl-[acyl-carrier protein]  (cytosol)

78. rxn07579, EC 1.3.1.9
   H+ + NADH + (2E)-Octadecenoyl-[acp] -> NAD + Stearoyl-[acyl-carrier protein]  (cytosol)
   Genes: AAVN02000003_1_194